NAD metabolism in Clostridium clostridioforme 90A3
Subsystem of AGORA2 Clostridium clostridioforme 90A3, a genome-scale metabolic model of Clostridium clostridioforme 90A3, version 2.01. It holds 21 reactions and 28 genes.

1. L-aspartate oxidase (ASPO1), EC 1.4.3.16
   L-aspartate + H2O + O2 -> Hydrogen peroxide + Ammonium + Oxaloacetate  (cytosol)
   Genes: HMPREF1088_RS12455 or WP_002583525.1
   MetaNetX MNXR81763

2. L-aspartate oxidase (ASPO2), EC 1.4.3.16
   L-aspartate + NAD+ -> 2 H+ + Iminoaspartate + NADH  (cytosol)
   Genes: HMPREF1088_RS01480
   MetaNetX MNXR68417

3. quinolinate synthase (QULNS), EC 4.1.99.-
   Dihydroxyacetone phosphate + Iminoaspartate -> 2 H2O + phosphate + quinolinate(2-)  (cytosol)
   Genes: 999404.4.2706.peg
   MetaNetX MNXR84092

4. Nicotinate-Nucleotide Diphosphorylase (Carboxylating) (NNDPR), EC 2.4.2.19
   2 H+ + 5-Phospho-alpha-D-ribose 1-diphosphate + quinolinate(2-) -> CO2 + Nicotinate D-ribonucleotide + Diphosphate  (cytosol)
   Genes: 999404.4.2704.peg
   Rhea 12736; KEGG R03348; MetaNetX MNXR101980

5. Nicotinate-Nucleotide Adenylyltransferase (NNATr), EC 2.7.7.1, 2.7.7.18
   ATP + H+ + Nicotinate D-ribonucleotide -> Deamino-NAD+ + Diphosphate  (cytosol)
   Genes: 999404.4.5611_4.peg
   Rhea 22863; KEGG R03005; MetaNetX MNXR101978

6. NAD synthase (nh3) (NADS1), EC 6.3.1.5, 6.3.5.1
   ATP + Deamino-NAD+ + Ammonium -> AMP + H+ + NAD+ + Diphosphate  (cytosol)
   Genes: 999404.4.5341.peg
   Rhea 21191; KEGG R00189; MetaNetX MNXR101897

7. NAD Synthase (Glutamine-Hydrolysing) (NADS2), EC 6.3.5.1
   ATP + Deamino-NAD+ + L-glutamine + H2O -> AMP + L-glutamate + H+ + NAD+ + Diphosphate  (cytosol)
   Genes: HMPREF1088_RS24860 or WP_002583749.1
   Rhea 24387; KEGG R00257; MetaNetX MNXR97678

8. Nicotinate-nucleotide dimethylbenzimidazole phosphoribosyltransferase (NNDMBRT), EC 2.4.2.21
   5,6-Dimethylbenzimidazole + Nicotinate D-ribonucleotide -> N1-(5-Phospho-alpha-D-ribosyl)-5,6-dimethylbenzimidazole + H+ + Nicotinate  (cytosol)
   Genes: WP_002583733.1 or HMPREF1088_RS11100
   MetaNetX MNXR3837

9. NAPRTase (NAPRT), EC 2.4.2.11
   H+ + Nicotinate + 5-Phospho-alpha-D-ribose 1-diphosphate -> Nicotinate D-ribonucleotide + Diphosphate  (cytosol)
   Genes: WP_002587628.1 or HMPREF1088_RS25010
   MetaNetX MNXR101910

10. Nicotinate D-Ribonucleotide Phosphohydrolase (NT5C), EC 3.1.3.-, 3.1.3.5
   H2O + Nicotinate D-ribonucleotide -> Nicotinate D-ribonucleoside + phosphate  (cytosol)
   Genes: HMPREF1088_RS06770
   Rhea 30938; KEGG R03346; MetaNetX MNXR102027

11. nucleotide phosphatase (NP1_r), EC 2.4.2.1
   H+ + Nicotinate + alpha-D-Ribose 1-phosphate <-> Nicotinate D-ribonucleoside + phosphate  (cytosol)
   Genes: (HMPREF1088_RS13550 or HMPREF1088_RS21685 or HMPREF1088_RS10575) or (WP_002583314.1 or WP_002586810.1)
   MetaNetX MNXR3856

12. L-aspartate oxidase (ASPO5), EC 1.4.3.16
   L-aspartate + Fumarate -> H+ + Iminoaspartate + Succinate  (cytosol)

13. L-aspartate oxidase (ASPO6), EC 1.4.3.16
   L-aspartate + O2 -> Hydrogen peroxide + H+ + Iminoaspartate  (cytosol)
   Genes: 999404.4.2705.peg
   MetaNetX MNXR81767

14. L-aspartate:nad[c]P+ oxidoreductase (deaminating) (L_ASPR), EC 1.4.1.21
   L-aspartate + NADP+ -> 2 H+ + Iminoaspartate + NADPH  (cytosol)
   Genes: HMPREF1088_RS01480
   MetaNetX MNXR75066

15. NAD Kinase (NADK), EC 2.7.1.23
   ATP + NAD+ -> ADP + H+ + NADP+  (cytosol)
   Genes: HMPREF1088_RS07520
   Rhea 18632; KEGG R00104; MetaNetX MNXR101882

16. NAD kinase (dTTP) (NADK2), EC 2.7.1.23
   dTTP + NAD+ -> dTDP + H+ + NADP+  (cytosol)
   Genes: HMPREF1088_RS07520
   MetaNetX MNXR94325

17. nicotinamide-nucleotide adenylyltransferase (NMNAT), EC 2.7.7.1, 2.7.7.18
   ATP + H+ + NMN -> NAD+ + Diphosphate  (cytosol)
   Genes: WP_002587322.1 or HMPREF1088_RS26095
   Rhea 21363; KEGG R00137; MetaNetX MNXR95841

18. NMN phosphatase (NMNPH), EC 3.1.3.2
   ADP + H+ + NMN -> ATP + N-Ribosylnicotinamide  (cytosol)
   Genes: HMPREF1088_RS23345
   MetaNetX MNXR4644

19. Purine-Nucleoside Phosphorylase (PNP), EC 2.4.2.-, 2.4.2.1
   phosphate + N-Ribosylnicotinamide <-> H+ + Nicotinamide + alpha-D-Ribose 1-phosphate  (cytosol)
   Genes: (HMPREF1088_RS13550 or HMPREF1088_RS21685 or HMPREF1088_RS10575) or HMPREF1088_RS25760 or (WP_002583314.1 or WP_002586810.1)
   KEGG R02294; MetaNetX MNXR103048

20. nicotinamidase (NNAM), EC 3.5.1.19
   H2O + Nicotinamide -> Nicotinate + Ammonium  (cytosol)
   Genes: HMPREF1088_RS25425
   MetaNetX MNXR83458

21. NADH peroxidase (NPR)
   Hydrogen peroxide + H+ + NADH -> 2 H2O + NAD+  (cytosol)
   Genes: (HMPREF1088_RS10100 or HMPREF1088_RS15740) or (HMPREF1088_RS15740 or HMPREF1088_RS10100)